KBase model GCF_000590925.1: Glycerolipid metabolism
Organism: Roseicyclus elongatus DSM 19469
3 reactions and 6 genes.
The model file names no subsystems; reactions are grouped by the subsystem or pathway that their identifiers have in BiGG, VMH, KEGG or MetaCyc, so a group may be only a fragment of its pathway.

1. ATP:glycerol 3-phosphotransferase (rxn00615_c0), EC 2.7.1.30
   ATP + Glycerol ⇌ ADP + H+ + Glycerol-3-phosphate  (cytosol)
   Genes: ROSELON_RS02605
   KEGG R00847

2. Glycerol:NAD+ oxidoreductase (rxn00763_c0), EC 1.1.1.-, 1.1.1.1, 1.1.1.21
   NAD + Glycerol ⇌ NADH + H+ + D-Glyceraldehyde  (cytosol)
   Genes: ROSELON_RS11425 and ROSELON_RS09955 and ROSELON_RS12045 and ROSELON_RS01115
   KEGG R01036

3. D-Glyceraldehyde:NAD+ oxidoreductase (rxn01286_c0), EC 1.2.1.3
   H2O + NAD + D-Glyceraldehyde → NADH + 2 H+ + Glycerate  (cytosol)
   Genes: ROSELON_RS03735
   KEGG R01752

Genes: ROSELON_RS02605, ROSELON_RS11425, ROSELON_RS09955, ROSELON_RS12045, ROSELON_RS01115, ROSELON_RS03735